Alanine and Aspartate Metabolism in Lactobacillus plantarum WCFS1
Subsystem of EMBL GEMs Lactobacillus plantarum WCFS1, a genome-scale metabolic model of Lactobacillus plantarum WCFS1. It holds 7 reactions and 10 genes.
The model file names no subsystems; reactions are grouped by the subsystem or pathway that their identifiers have in BiGG, VMH, KEGG or MetaCyc, so a group may be only a fragment of its pathway.

reaction | equation | compartment | EC | gene rule | PMID
ALAR: Alanine racemase | L-Alanine <=> D-Alanine | cytosol | 5.1.1.1 | YP_004888527.1 | -
ALATA_L: L-alanine transaminase | 2-Oxoglutarate + L-Alanine <=> L-Glutamate + Pyruvate | cytosol | 2.6.1.2 | YP_004888698.1 or YP_004889262.1 | -
ASPTA: Aspartate transaminase | 2-Oxoglutarate + L-Aspartate <=> L-Glutamate + Oxaloacetate | cytosol | 2.6.1.1 | YP_004888698.1 or YP_004889264.1 or YP_004889547.1 | -
ASNN: L-asparaginase | L-Asparagine + H2O => L-Aspartate + Ammonium | cytosol | 3.5.1.38 | YP_004890365.1 | -
ASNS1: Asparagine synthase (glutamine-hydrolysing) | L-Aspartate + ATP + L-Glutamine + H2O => AMP + L-Asparagine + L-Glutamate + H+ + Diphosphate | cytosol | 6.3.5.4 | YP_004888924.1 or YP_004890352.1 | -
ASNS2: Asparagine synthetase | L-Aspartate + ATP + Ammonium => AMP + L-Asparagine + H+ + Diphosphate | cytosol | 6.3.1.1 | YP_004888905.1 | -
ASPT: L-aspartase | L-Aspartate => Fumarate + Ammonium | cytosol | 4.3.1.1 | YP_004890441.1 | -